One subsystem of KBase model GCF_000011325.1, a genome-scale metabolic model of Corynebacterium glutamicum ATCC 13032: 9 reactions and 14 genes.
The model file names no subsystems; reactions are grouped by the subsystem or pathway that their identifiers have in BiGG, VMH, KEGG or MetaCyc, so a group may be only a fragment of its pathway.

reaction | equation | compartment | EC | gene rule | PMID
hydrogenase (ubiquinone-8: 2 protons) | 2 H+ [cytosol] + H2 [cytosol] + Ubiquinone-8 [cytosol] → 2 H+ [extracellular space] + Ubiquinol-8 [cytosol] | several | 1.18.99.1 | CGL_RS05735 [NCgl1104] | -
succinate dehyrdogenase | FADH2 + Ubiquinone-8 → FAD + H+ + Ubiquinol-8 | cytosol | - | CGL_RS01905 [NCgl0360] and CGL_RS01910 [NCgl0361] | -
quinone reductase | NADH + H+ + 2-Demethylmenaquinone 8 → NAD + 2-Demethylmenaquinol 8 | cytosol | 1.6.5.2, 1.6.5.3 | CGL_RS07330 [NCgl1409] | -
lactate oxidation | L-Lactate + Ubiquinone-8 → Pyruvate + Ubiquinol-8 | cytosol | 1.1.2.3 | lldD [NCgl2817] and CGL_RS14490 [NCgl2810] | -
Nitrate reductase (Ubiquinol-8) | 2 H+ [cytosol] + Nitrate [cytosol] + Ubiquinol-8 [cytosol] → H2O [cytosol] + 2 H+ [extracellular space] + Nitrite [cytosol] + Ubiquinone-8 [cytosol] | several | 1.7.99.4 | narI [NCgl1139] and CGL_RS05925 [NCgl1142] and narJ [NCgl1140] and narH [NCgl1141] | -
Nitrate reductase (Menaquinol-8) | 2 H+ [cytosol] + Nitrate [cytosol] + Menaquinol 8 [cytosol] ⇌ H2O [cytosol] + 2 H+ [extracellular space] + Nitrite [cytosol] + Menaquinone 8 [cytosol] | several | - | narI [NCgl1139] and CGL_RS05925 [NCgl1142] and narJ [NCgl1140] and narH [NCgl1141] | -
NADH dehydrogenase (menaquinone-8 & 0 protons) | NADH + H+ + Menaquinone 8 → NAD + Menaquinol 8 | cytosol | 1.6.5.3 | CGL_RS07330 [NCgl1409] | -
cytochrome oxidase bd (menaquinol-8: 2 protons) | 0.5 O2 [cytosol] + 2 H+ [cytosol] + Menaquinol 8 [cytosol] → H2O [cytosol] + 2 H+ [extracellular space] + Menaquinone 8 [cytosol] | several | - | qcrB [NCgl2109] or CGL_RS05735 [NCgl1104] or qcrA [NCgl2110] or cydB [NCgl1103] or CGL_RS01900 [NCgl0359] | -
L-Lactate dehydrogenase (menaquinone) | L-Lactate + Menaquinone 8 → Pyruvate + Menaquinol 8 | cytosol | 1.1.2.3 | lldD [NCgl2817] and CGL_RS14490 [NCgl2810] | -

Genes: CGL_RS05735, CGL_RS01905, CGL_RS01910, CGL_RS07330, lldD, CGL_RS14490, narI, CGL_RS05925, narJ, narH, qcrB, qcrA, cydB, CGL_RS01900

Subsystem: Oxidative Phosphorylation